"Glutamate Metabolism" in an organism or community that the file does not name
Subsystem of GEM-iWP2 (zhanglab/GEM-iWP2), a genome-scale metabolic model of an organism or community that the file does not name. It holds 7 reactions and 11 genes.

- ATP + L-Glutamate + Ammonium => ADP + L-Glutamine + H+ + Phosphate in the cytosol. glutamine synthetase (EC 6.3.1.2), encoded by sps_RS12580 or sps_RS06400 or sps_RS16570.
- ATP + L-Glutamine + tRNA(Gln) => AMP + L-Glutaminyl-tRNA(Gln) + Diphosphate in the cytosol. Glutaminyl-tRNA synthetase (EC 6.1.1.18), encoded by sps_RS09285.
- L-Glutamine + H2O => L-Glutamate + Ammonium in the cytosol. glutaminase (EC 2.6.1.85), encoded by sps_RS11545.
- L-Glutamate + H2O + NAD+ <=> 2-Oxoglutarate + H+ + NADH + Ammonium in the cytosol. glutamate dehydrogenase (NAD) (EC 1.4.1.2), encoded by sps_RS02915.
- 2-Oxoglutarate + L-Glutamine + H+ + NADPH => 2 L-Glutamate + NADP+ in the cytosol. glutamate synthase (NADPH) (EC 1.4.1.14), encoded by sps_RS07955 and sps_RS12085 and sps_RS12080.
- ATP + L-Glutamate + tRNA (Glu) => AMP + L-Glutamyl-tRNA(Glu) + Diphosphate in the cytosol. Glutamyl-tRNA synthetase (EC 6.1.1.17), encoded by sps_RS17980.
- L-Glutamyl-tRNA(Glu) + H+ + NADPH => L-Glutamate 1-semialdehyde + NADP+ + tRNA (Glu) in the cytosol. glutamyl-tRNA reductase (EC 1.2.1.70), encoded by sps_RS21415.

Genes: sps_RS12580, sps_RS06400, sps_RS16570, sps_RS09285, sps_RS02915, sps_RS11545, sps_RS07955, sps_RS12085, sps_RS12080, sps_RS21415, sps_RS17980